One subsystem of KBase model GCF_000317835.1, a genome-scale metabolic model of Deinococcus peraridilitoris DSM 19664: 11 reactions and 9 genes.
The model file names no subsystems; reactions are grouped by the subsystem or pathway that their identifiers have in BiGG, VMH, KEGG or MetaCyc, so a group may be only a fragment of its pathway.

reaction | equation | compartment | EC | gene rule | PMID
CoA:apo-[acyl-carrier-protein] pantetheinephosphotransferase | CoA + apo-ACP <-> Adenosine 3-5-bisphosphate + ACP | cytosol | 2.7.8.-, 2.7.8.7 | DEIPE_RS15150 | -
ATP:pantothenate 4'-phosphotransferase | ATP + PAN <-> ADP + H+ + 4-phosphopantothenate | cytosol | 2.7.1.33 | DEIPE_RS18490 | -
(R)-4'-Phosphopantothenate:L-cysteine ligase | CTP + L-Cysteine + 4-phosphopantothenate -> PPi + CMP + 2 H+ + (R)-4'-Phosphopantothenoyl-L-cysteine | cytosol | 6.3.2.5 | DEIPE_RS06110 | -
N-[(R)-4'-Phosphopantothenoyl]-L-cysteine carboxy-lyase | H+ + (R)-4'-Phosphopantothenoyl-L-cysteine -> CO2 + Phosphopantetheine | cytosol | 4.1.1.36 | DEIPE_RS06110 | -
ATP:pantetheine-4'-phosphate adenylyltransferase | ATP + Phosphopantetheine <-> PPi + Dephospho-CoA | cytosol | 2.7.7.3 | DEIPE_RS02520 | -
ATP:dephospho-CoA 3'-phosphotransferase | ATP + Dephospho-CoA -> ADP + CoA + H+ | cytosol | 2.7.1.24 | DEIPE_RS16720 | -
(R)-4'-Phosphopantothenate:L-cysteine ligase | ATP + L-Cysteine + 4-phosphopantothenate -> PPi + AMP + 2 H+ + (R)-4'-Phosphopantothenoyl-L-cysteine | cytosol | 6.3.2.5, 6.3.2.51 | DEIPE_RS06110 | -
(R)-Pantoate:NADP+ 2-oxidoreductase | NADP + Pantoate <-> NADPH + H+ + 2-Dehydropantoate | cytosol | 1.1.1.169 | DEIPE_RS00075 or DEIPE_RS21110 | -
2,3-Dihydroxy-3-methylbutanoate:NADP+ oxidoreductase (isomerizing) | NADPH + H+ + ALCTT <-> NADP + 2,3-Dihydroxy-isovalerate | cytosol | 1.1.1.86 | DEIPE_RS00075 | -
2,3-Dihydroxy-3-methylbutanoate hydro-lyase | 2,3-Dihydroxy-isovalerate -> H2O + 3-Methyl-2-oxobutanoate | cytosol | 4.2.1.9 | DEIPE_RS00095 and DEIPE_RS20045 | -
5,10-Methylenetetrahydrofolate:3-methyl-2-oxobutanoate hydroxymethyltransferase | H2O + 3-Methyl-2-oxobutanoate + 5-10-Methylenetetrahydrofolate -> Tetrahydrofolate + 2-Dehydropantoate | cytosol | 2.1.2.11 | - | -

Subsystem: Pantothenate and CoA biosynthesis